Arginine and proline metabolism in Papillibacter cinnamivorans DSM 12816
Subsystem of EMBL GEMs Papillibacter cinnamivorans DSM 12816, a genome-scale metabolic model of Papillibacter cinnamivorans DSM 12816. It holds 31 reactions and 22 genes.
The model file names no subsystems; reactions are grouped by the subsystem or pathway that their identifiers have in BiGG, VMH, KEGG or MetaCyc, so a group may be only a fragment of its pathway.

1. Acetylornithine deacetylase (ACODA), EC 3.5.1.16
   N2-Acetyl-L-ornithine + H2O -> Acetate + Ornithine  (cytosol)
   Genes: WP_084234642.1

2. Ornithine carbamoyltransferase (OCBT), EC 2.1.3.3
   Carbamoyl phosphate + Ornithine <-> L-Citrulline + H+ + Phosphate  (cytosol)
   Genes: WP_084234678.1

3. Argininosuccinate synthase (ARGSS), EC 6.3.4.5
   L-Aspartate + ATP + L-Citrulline -> AMP + N(omega)-(L-Arginino)succinate + H+ + Diphosphate  (cytosol)
   Genes: WP_084234673.1

4. Argininosuccinate lyase (ARGSL), EC 4.3.2.1
   N(omega)-(L-Arginino)succinate <-> L-Arginine + Fumarate  (cytosol)
   Genes: WP_084234674.1

5. Arginine decarboxylase (ARGDC), EC 4.1.1.19
   L-Arginine + H+ -> Agmatine + CO2  (cytosol)
   Genes: WP_084235356.1

6. Agmatinase (AGMT), EC 3.5.3.11
   Agmatine + H2O -> Putrescine + Urea  (cytosol)
   Genes: WP_084235287.1

7. Putrescine Transaminase (PTRCTA), EC 2.6.1.82
   2-Oxoglutarate + Putrescine -> 4-Aminobutanal + L-Glutamate  (cytosol)
   Genes: WP_084235266.1

8. N-acetylglutamate synthase (ACGS), EC 2.3.1.1
   Acetyl-CoA + L-Glutamate -> N-Acetyl-L-glutamate + Coenzyme A + H+  (cytosol)
   Genes: WP_084234676.1

9. Acetylglutamate kinase (ACGK), EC 2.7.2.8
   N-Acetyl-L-glutamate + ATP -> N-Acetyl-L-glutamyl 5-phosphate + ADP  (cytosol)
   Genes: WP_084234724.1

10. N-acetyl-g-glutamyl-phosphate reductase (AGPR), EC 1.2.1.38
   N-Acetyl-L-glutamate 5-semialdehyde + Nicotinamide adenine dinucleotide phosphate + Phosphate <-> N-Acetyl-L-glutamyl 5-phosphate + H+ + Nicotinamide adenine dinucleotide phosphate - reduced  (cytosol)
   Genes: WP_084234675.1

11. Acetylornithine transaminase (ACOTA), EC 2.6.1.11
   N2-Acetyl-L-ornithine + 2-Oxoglutarate <-> N-Acetyl-L-glutamate 5-semialdehyde + L-Glutamate  (cytosol)
   Genes: WP_084234677.1

12. N-acetylornithine deacetylase (NACODA)
   N-Acetyl-L-glutamate 5-semialdehyde + H2O -> Acetate + L-Glutamate 5-semialdehyde  (cytosol)
   Genes: WP_084234642.1

13. L-glutamate 5-semialdehyde dehydratase (spontaneous) (G5SADs)
   L-Glutamate 5-semialdehyde -> 1-Pyrroline-5-carboxylate + H+ + H2O  (cytosol)
   Genes: none (spontaneous)

14. Pyrroline-5-carboxylate reductase (P5CR), EC 1.5.1.2
   1-Pyrroline-5-carboxylate + 2 H+ + Nicotinamide adenine dinucleotide phosphate - reduced -> Nicotinamide adenine dinucleotide phosphate + L-Proline  (cytosol)
   Genes: WP_084235438.1

15. Pyrroline-5-carboxylate reductase(nadh) (P5CRx), EC 1.5.99.8
   1-Pyrroline-5-carboxylate + 2 H+ + Nicotinamide adenine dinucleotide - reduced -> Nicotinamide adenine dinucleotide + L-Proline  (cytosol)
   Genes: WP_084235438.1

16. Glutamate 5-kinase (GLU5K), EC 2.7.2.11
   ATP + L-Glutamate -> ADP + L-Glutamate 5-phosphate  (cytosol)
   Genes: WP_084234206.1

17. Glutamate-5-semialdehyde dehydrogenase (G5SD), EC 1.2.1.41
   L-Glutamate 5-phosphate + H+ + Nicotinamide adenine dinucleotide phosphate - reduced -> L-Glutamate 5-semialdehyde + Nicotinamide adenine dinucleotide phosphate + Phosphate  (cytosol)
   Genes: WP_084234205.1

18. 2-keto-4-methylthiobutyrate transamination (UNK3), EC 2.6.1.5, 2.6.1.57
   L-Glutamate + 2-keto-4-methylthiobutyrate -> 2-Oxoglutarate + L-Methionine  (cytosol)

19. 4-aminobutyrate transaminase (ABTA), EC 2.6.1.19
   4-Aminobutanoate + 2-Oxoglutarate -> L-Glutamate + Succinic semialdehyde  (cytosol)
   Genes: WP_084234621.1 or WP_084234641.1

20. Gamma-hydroxybutyrate dehydrogenase (NADH) (GHBDHx), EC 1.1.1.61
   H+ + Nicotinamide adenine dinucleotide - reduced + Succinic semialdehyde <-> Gamma-hydroxybutyrate + Nicotinamide adenine dinucleotide  (cytosol)

21. Ornithine transaminase (ORNTA), EC 2.6.1.13
   2-Oxoglutarate + Ornithine -> L-Glutamate + L-Glutamate 5-semialdehyde  (cytosol)
   Genes: WP_084235266.1

22. Spermidine synthase (SPMS), EC 2.5.1.16
   S-Adenosylmethioninamine + Putrescine -> 5-Methylthioadenosine + H+ + Spermidine  (cytosol)
   Genes: WP_084235288.1

23. 5  methylthioadenosine phosphorylase (MTAP), EC 2.4.2.28
   5-Methylthioadenosine + Phosphate -> Adenine + 5-Methylthio-5-deoxy-D-ribose 1-phosphate  (cytosol)

24. 5-methylthioribose-1-phosphate isomerase (MTRI), EC 5.3.1.23
   5-Methylthio-5-deoxy-D-ribose 1-phosphate <-> 5-Methylthio-5-deoxy-D-ribulose 1-phosphate  (cytosol)
   Genes: WP_084233102.1

25. 5-Methylthio-5-deoxy-D-ribulose 1-phosphate dehydratase (MDRPD), EC 4.2.1.109
   5-Methylthio-5-deoxy-D-ribulose 1-phosphate -> H2O + 2,3-diketo-5-methylthio-1-phosphopentane  (cytosol)

26. 2,3-diketo-5-methylthio-1-phosphopentane degradation reaction (DKMPPD3)
   3 H2O + 2 Nicotinamide adenine dinucleotide + 2,3-diketo-5-methylthio-1-phosphopentane -> Formate + 4 H+ + 2 Nicotinamide adenine dinucleotide - reduced + Phosphate + 2-keto-4-methylthiobutyrate  (cytosol)

27. Ornithine cyclodeaminase (ORNCD), EC 4.3.1.12
   Ornithine -> Ammonium + L-Proline  (cytosol)
   Genes: WP_084233607.1

28. Ornithine Decarboxylase (ORNDC), EC 4.1.1.17
   H+ + Ornithine -> CO2 + Putrescine  (cytosol)
   Genes: WP_084235356.1

29. Adenosylmethionine decarboxylase (ADMDC), EC 4.1.1.50
   S-Adenosyl-L-methionine + H+ -> S-Adenosylmethioninamine + CO2  (cytosol)
   Genes: WP_084235289.1

30. Aminopeptidase (pro-gly) (AMPTASEPG)
   H2O + L-Prolinylglycine -> Glycine + L-Proline  (cytosol)
   Genes: WP_084234642.1

31. Carbamoyl-phosphate synthase (glutamine-hydrolysing) (CBPS), EC 6.3.5.5
   2 ATP + L-Glutamine + H2O + Bicarbonate -> 2 ADP + Carbamoyl phosphate + L-Glutamate + 2 H+ + Phosphate  (cytosol)
   Genes: WP_084235607.1 and WP_084235609.1